Pantothenate and CoA biosynthesis in Lentilactobacillus buchneri subsp. silagei CD034
Subsystem of KBase model GCF_000298115.2, a genome-scale metabolic model of Lentilactobacillus buchneri subsp. silagei CD034. It holds 11 reactions and 8 genes.
The model file names no subsystems; reactions are grouped by the subsystem or pathway that their identifiers have in BiGG, VMH, KEGG or MetaCyc, so a group may be only a fragment of its pathway.

1. CoA:apo-[acyl-carrier-protein] pantetheinephosphotransferase, EC 2.7.8.-, 2.7.8.7
   CoA + apo-ACP <=> Adenosine 3-5-bisphosphate + ACP  (cytosol)
   Genes: LBUCD034_RS07975

2. ATP:pantothenate 4'-phosphotransferase, EC 2.7.1.33
   ATP + PAN <=> ADP + H+ + 4-phosphopantothenate  (cytosol)
   Genes: LBUCD034_RS09205

3. (R)-4'-Phosphopantothenate:L-cysteine ligase, EC 6.3.2.5
   CTP + L-Cysteine + 4-phosphopantothenate => PPi + CMP + 2 H+ + (R)-4'-Phosphopantothenoyl-L-cysteine  (cytosol)
   Genes: LBUCD034_RS06210

4. N-[(R)-4'-Phosphopantothenoyl]-L-cysteine carboxy-lyase, EC 4.1.1.36
   H+ + (R)-4'-Phosphopantothenoyl-L-cysteine => CO2 + Phosphopantetheine  (cytosol)
   Genes: LBUCD034_RS06210

5. ATP:pantetheine-4'-phosphate adenylyltransferase, EC 2.7.7.3
   ATP + Phosphopantetheine <=> PPi + Dephospho-CoA  (cytosol)
   Genes: LBUCD034_RS03830

6. ATP:dephospho-CoA 3'-phosphotransferase, EC 2.7.1.24
   ATP + Dephospho-CoA => ADP + CoA + H+  (cytosol)
   Genes: LBUCD034_RS06540

7. (R)-4'-Phosphopantothenate:L-cysteine ligase, EC 6.3.2.5, 6.3.2.51
   ATP + L-Cysteine + 4-phosphopantothenate => PPi + AMP + 2 H+ + (R)-4'-Phosphopantothenoyl-L-cysteine  (cytosol)
   Genes: LBUCD034_RS06210

8. (R)-Pantoate:NADP+ 2-oxidoreductase, EC 1.1.1.169
   NADP + Pantoate <=> NADPH + H+ + 2-Dehydropantoate  (cytosol)
   Genes: LBUCD034_RS11630 and LBUCD034_RS01060 and LBUCD034_RS10425

9. 2,3-Dihydroxy-3-methylbutanoate:NADP+ oxidoreductase (isomerizing), EC 1.1.1.86
   NADPH + H+ + ALCTT => NADP + 2,3-Dihydroxy-isovalerate  (cytosol)

10. 2,3-Dihydroxy-3-methylbutanoate hydro-lyase, EC 4.2.1.9
   2,3-Dihydroxy-isovalerate => H2O + 3-Methyl-2-oxobutanoate  (cytosol)

11. 5,10-Methylenetetrahydrofolate:3-methyl-2-oxobutanoate hydroxymethyltransferase, EC 2.1.2.11
   H2O + 3-Methyl-2-oxobutanoate + 5-10-Methylenetetrahydrofolate => Tetrahydrofolate + 2-Dehydropantoate  (cytosol)

Genes: LBUCD034_RS06210, LBUCD034_RS06540, LBUCD034_RS03830, LBUCD034_RS07975, LBUCD034_RS09205, LBUCD034_RS11630, LBUCD034_RS01060, LBUCD034_RS10425